Fatty acid biosynthesis in Anaerococcus senegalensis JC48
Subsystem of 1033733.3 (emmamglass/ProbioticsAndWomensHealth), a genome-scale metabolic model of Anaerococcus senegalensis JC48. It holds 18 reactions and 6 genes.
The model file names no subsystems; reactions are grouped by the subsystem or pathway that their identifiers have in BiGG, VMH, KEGG or MetaCyc, so a group may be only a fragment of its pathway.
The model names genes by KEGG entries, such as apr:Apre_0268. These are probably homologs, not this organism's own genes.

- Octanoyl-ACP + H2O <=> octanoate + ACP + H+ in the cytosol. Fatty-Acyl-Acp Hydrolase (N-C8:0) (EC 3.1.2.-, 3.1.2.14), encoded by apr:Apre_0268 or bfm:BP422_17875.
- Decanoyl-ACP + H2O <=> Decanoate + H+ + ACP in the cytosol. Fatty-Acyl-Acp Hydrolase (N-C10:0) (EC 3.1.2.-, 3.1.2.14), encoded by apr:Apre_0268 or bfm:BP422_17875.
- Dodecanoyl-ACP + H2O <=> ddca + H+ + ACP in the cytosol. 3.1.2.21-RXN (EC 3.1.2.14), encoded by apr:Apre_0268 or bfm:BP422_17875.
- Butyryl-ACP + Malonyl-acyl-carrierprotein- <=> CO2 + 3-Oxohexanoyl-[acp] + ACP in the cytosol. 3-oxo-hexanoyl-[acyl-carrier protein] synthase (EC 2.3.1.179, 2.3.1.180, 2.3.1.41), encoded by spat:A0O21_09045.
- D-3-Hydroxyhexanoyl-[acp] + NADP <=> 3-Oxohexanoyl-[acp] + NADPH in the cytosol. 3-Hydroxyhexanoyl-[Acyl-Carrier Protein] Reductase (EC 1.1.1.100, 2.3.1.85, 2.3.1.86), encoded by amr:AM1_6363 or dwd:DSCW_59070 or apr:Apre_0544.
- Myristoyl-ACP + Malonyl-acyl-carrierprotein- <=> CO2 + 3-oxohexadecanoyl-acp + ACP in the cytosol. 3-oxoacyl-[acyl-carrier-protein] synthase (EC 2.3.1.179, 2.3.1.180, 2.3.1.41), encoded by spat:A0O21_09045.
- R-3-hydroxypalmitoyl-acyl-carrierprotein- + NADP + 2 H+ <=> 3-oxohexadecanoyl-acp + NADPH in the cytosol. (3R)-3-Hydroxypalmitoyl-[acyl-carrier-protein]:NADP+ oxidoreductase (EC 1.1.1.100, 2.3.1.85, 2.3.1.86), encoded by amr:AM1_6363 or dwd:DSCW_59070 or apr:Apre_0544.
- Octanoyl-ACP + Malonyl-acyl-carrierprotein- <=> CO2 + 3-oxodecanoyl-acp + ACP in the cytosol. 3-oxo-decanoyl-[acyl-carrier protein] synthase (EC 2.3.1.179, 2.3.1.180, 2.3.1.41), encoded by spat:A0O21_09045.
- (R)-3-Hydroxydecanoyl-[acyl-carrier protein] + NADP <=> 3-oxodecanoyl-acp + NADPH + H+ in the cytosol. (3R)-3-Hydroxydecanoyl-[acyl-carrier-protein]:NADP+ oxidoreductase (EC 1.1.1.100, 2.3.1.85, 2.3.1.86), encoded by amr:AM1_6363 or dwd:DSCW_59070 or apr:Apre_0544.
- Dodecanoyl-ACP + Malonyl-acyl-carrierprotein- <=> CO2 + 3-oxotetradecanoyl-acp + ACP in the cytosol. Beta-Ketoacyl-Acp Synthetase (EC 2.3.1.179, 2.3.1.180, 2.3.1.41), encoded by spat:A0O21_09045.
- HMA + NADP <=> 3-oxotetradecanoyl-acp + NADPH in the cytosol. 3-Oxo-Meristoyl-[Acyl-Carrier Protein] Reductase (EC 1.1.1.100, 2.3.1.85, 2.3.1.86), encoded by amr:AM1_6363 or dwd:DSCW_59070 or apr:Apre_0544.
- Hexanoyl-ACP + H+ + Malonyl-acyl-carrierprotein- <=> CO2 + 3-oxooctanoyl-acp + ACP in the cytosol. 3-oxo-octanoyl-[acyl-carrier protein] synthase (EC 2.3.1.179, 2.3.1.180, 2.3.1.41), encoded by spat:A0O21_09045.
- (R)-3-Hydroxyoctanoyl-[acyl-carrier protein] + NADP <=> 3-oxooctanoyl-acp + NADPH + H+ in the cytosol. (3R)-3-Hydroxyoctanoyl-[acyl-carrier-protein]:NADP+ oxidoreductase (EC 1.1.1.100, 2.3.1.85, 2.3.1.86), encoded by amr:AM1_6363 or dwd:DSCW_59070 or apr:Apre_0544.
- Acetyl-ACP + Malonyl-acyl-carrierprotein- <=> CO2 + Acetoacetyl-ACP + ACP in the cytosol. Acetoacetyl-[Acyl-Carrier Protein] Synthase (EC 2.3.1.179, 2.3.1.180, 2.3.1.41), encoded by spat:A0O21_09045.
- (R)-3-Hydroxybutanoyl-[acyl-carrier protein] + NADP <=> Acetoacetyl-ACP + NADPH in the cytosol. (3R)-3-Hydroxybutanoyl-[acyl-carrier protein]:NADP+ oxidoreductase (EC 1.1.1.100, 2.3.1.85, 2.3.1.86), encoded by amr:AM1_6363 or dwd:DSCW_59070 or apr:Apre_0544.
- Decanoyl-ACP + Malonyl-acyl-carrierprotein- <=> CO2 + 3-oxododecanoyl-acp + ACP in the cytosol. 3-oxo-dodecanoyl-[acyl-carrier protein] synthase (EC 2.3.1.179, 2.3.1.180, 2.3.1.41), encoded by spat:A0O21_09045.
- D-3-Hydroxydodecanoyl-[acp] + NADP <=> 3-oxododecanoyl-acp + NADPH in the cytosol. 3-Oxo-Dodecanoyl-[Acyl-Carrier Protein] Reductase (EC 1.1.1.100, 2.3.1.85, 2.3.1.86), encoded by amr:AM1_6363 or dwd:DSCW_59070 or apr:Apre_0544.
- hexadecanoyl-acp + H+ + Malonyl-acyl-carrierprotein- <=> 3-Oxostearoyl-[acp] + CO2 + ACP in the cytosol. 3-Oxoacyl-[Acyl-Carrier-Protein] Synthase Homolog (EC 2.3.1.-, 2.3.1.179, 2.3.1.41), encoded by spat:A0O21_09045.